One subsystem of Path2Models BMID000000141566, a genome-scale metabolic model of Mycobacterium tuberculosis RGTB327: 13 reactions and 12 genes.
The model assigns no subsystems; reactions are grouped by the KEGG pathway of their KEGG reaction, so a group may be only a fragment of its pathway. Arrows are two-way because the pipeline did not curate directions.

reaction | equation | compartment | EC | gene rule | PMID
alpha-D-Glucose 1-phosphate 1,6-phosphomutase | alpha-D-glucose 6-phosphate(2-) ⇌ alpha-D-glucose 1-phosphate(2-) | intracellular | 5.4.2.10, 5.4.2.2, 5.4.2.5, 5.4.2.6, 5.4.2.8 | MRGA327_18865 | -
UTP:alpha-D-glucose-1-phosphate uridylyltransferase | H(+) + diphosphate(3-) + UDP-D-glucose(2-) ⇌ H(+) + UTP (3-) + alpha-D-glucose 1-phosphate(2-) | intracellular | 2.7.7.9 | MRGA327_06240 | -
UDP-glucose:alpha-D-galactose-1-phosphate uridylyltransferase | alpha-D-galactose 1-phosphate(2-) + UDP-D-glucose(2-) ⇌ alpha-D-glucose 1-phosphate(2-) + UDP-alpha-D-galactose | intracellular | 2.7.7.12 | MRGA327_03875 or MRGA327_03880 | -
UDP-glucose 4-epimerase | UDP-D-glucose(2-) ⇌ UDP-alpha-D-galactose | intracellular | 5.1.3.2 | MRGA327_03170 or MRGA327_03385 | -
UTP:alpha-D-galactose-1-phosphate uridylyltransferase | H(+) + diphosphate(3-) + UDP-alpha-D-galactose ⇌ H(+) + UTP (3-) + alpha-D-galactose 1-phosphate(2-) | intracellular | 2.7.7.10 | MRGA327_03875 or MRGA327_03880 | -
ATP:D-galactose 1-phosphotransferase | H(+) + alpha-D-galactose 1-phosphate(2-) + ADP ⇌ ATP + D-galactopyranose | intracellular | 2.7.1.6 | MRGA327_03885 | -
UTP:D-Tagatose 6-phosphate 1-phosphotransferase | 2 H(+) + D-tagatose 1,6-bisphosphate + UDP ⇌ UTP (3-) + D-tagatofuranose 6-phosphate(2-) | intracellular | 2.7.1.11 | MRGA327_12490 or MRGA327_18510 | -
ATP:D-tagatose-6-phosphate 1-phosphotransferase | H(+) + D-tagatose 1,6-bisphosphate + ADP ⇌ ATP + D-tagatofuranose 6-phosphate(2-) | intracellular | 2.7.1.11, 2.7.1.144, 2.7.1.145, 2.7.1.56 | MRGA327_12490 or MRGA327_18510 | -
CTP:D-Tagatose 6-phosphate 1-phosphotransferase | 2 H(+) + D-tagatose 1,6-bisphosphate + CDP ⇌ CTP(3-) + D-tagatofuranose 6-phosphate(2-) | intracellular | 2.7.1.11 | MRGA327_12490 or MRGA327_18510 | -
ITP:D-Tagatose 6-phosphate 1-phosphotransferase | 2 H(+) + D-tagatose 1,6-bisphosphate + IDP ⇌ ITP(3-) + D-tagatofuranose 6-phosphate(2-) | intracellular | 2.7.1.11 | MRGA327_12490 or MRGA327_18510 | -
ATP:alpha-D-glucose 6-phosphotransferase | H(+) + alpha-D-glucose 6-phosphate(2-) + ADP ⇌ ATP + alpha-D-glucose | intracellular | 2.7.1.1, 2.7.1.2 | MRGA327_04065 or MRGA327_16575 | -
alpha-D-Glucose 6-phosphate phosphohydrolase | H2O + alpha-D-glucose 6-phosphate(2-) ⇌ phosphate + alpha-D-glucose | intracellular | 3.1.3.9 | MRGA327_04065 or MRGA327_16575 | -
sucrose glucohydrolase | sucrose + H2O ⇌ beta-D-fructofuranose + D-glucopyranose | intracellular | 3.2.1.10, 3.2.1.20, 3.2.1.26, 3.2.1.48 | MRGA327_15240 | -

Subsystem: Galactose metabolism